Pathway: Protein export - Clostridium botulinum A Hall
KEGG pathway cbh03060
Organism: Clostridium botulinum A Hall (Prokaryotes > Bacteria > Clostridia > Clostridium)
Genes are placed on KEGG's reference pathway by orthology. The organism may not use every step.
Only part of this genome's gene assignments is listed here.
Class: Genetic Information Processing > Folding, sorting and degradation

[Genes]
* arsA (CLC_0812): putative arsenite-transporting ATPase ArsA [K01551; EC 7.3.2.7, 7.3.-.-]
* srpB (CLC_3700): signal recognition particle 4.5S RNA [K01983]
* secA (CLC_0227): preprotein translocase, SecA subunit [K03070; EC 7.4.2.8]
* secD (CLC_2965): preprotein translocase subunit SecD [K03072]
* secE (CLC_3439): preprotein translocase subunit SecE [K03073]
* secF (CLC_2964): preprotein translocase subunit SecF [K03074]
* secG (CLC_0287): preprotein translocase subunit SecG [K03075]
* secY (CLC_3405): preprotein translocase subunit SecY [K03076]
* lepB_2 (CLC_0630): signal peptidase I [K03100; EC 3.4.21.89]
* lepB (CLC_2291): signal peptidase I [K03100; EC 3.4.21.89]
* lspA (CLC_1512): signal peptidase II [K03101; EC 3.4.23.36]
* ffh (CLC_2297): signal recognition particle protein [K03106; EC 3.6.5.4]
* ftsY (CLC_2299): fused signal recognition particle receptor [K03110]
* yajC (CLC_2969): preprotein translocase subunit YajC [K03210]
* oxaA (CLC_3644): YidC/Oxa1 family membrane protein insertase [K03217]
